One subsystem of Path2Models BMID000000141207, a genome-scale metabolic model of Prochlorococcus marinus subsp. pastoris (strain CCMP1986 / MED4): 1 reaction and 3 genes.
The model assigns no subsystems; reactions are grouped by the KEGG pathway of their KEGG reaction, so a group may be only a fragment of its pathway. Arrows are two-way because the pipeline did not curate directions.

reaction | equation | compartment | EC | gene rule | PMID
Urea amidohydrolase | 2 H(+) + urea + H2O ⇌ CO(2) + 2 NH4(+) | intracellular | 3.5.1.5 | PMM0963 or PMM0964 or PMM0965 | -

Genes: PMM0963, PMM0964, PMM0965

Subsystem: Atrazine degradation